One subsystem of AGORA2 Bacillus cereus SJ1, a genome-scale metabolic model of Bacillus cereus SJ1, version 2.01: 7 reactions and 7 genes.

- D-Erythrose 4-phosphate + Water + Nicotinamide adenine dinucleotide <-> 4-Phospho-D-erythronate + 2 proton + Nicotinamide adenine dinucleotide - reduced in the cytosol. Erythrose 4-phosphate dehydrogenase (EC 1.2.1.72), encoded by 699184.4.4454.peg.
- Nicotinamide adenine dinucleotide + Pyridoxine 5-phosphate -> proton + Nicotinamide adenine dinucleotide - reduced + Pyridoxal 5-phosphate in the cytosol. pyridoxine 5-phosphate oxidase (anaerboic (EC 1.4.3.5), no gene assigned.
- Glyceraldehyde 3-phosphate + L-glutamine + D-ribulose 5-phosphate(2-) -> L-glutamate + 3 Water + proton + hydrogenphosphate + Pyridoxal 5-phosphate in the cytosol. Pyridoxine biosynthesis glutamine amidotransferase (EC 2.4.2.-), encoded by BCSJ1_RS25820 or BCSJ1_RS25815.
- L-glutamate + 2-Oxo-3-hydroxy-4-phosphobutanoate <-> 2-Oxoglutarate + O-Phospho-4-hydroxy-L-threonine in the cytosol. O-Phospho-4-hydroxy-L-threonine:2-oxoglutarate aminotransferase (EC 2.6.1.52), encoded by 699184.4.2232.peg.
- Water + O-Phospho-4-hydroxy-L-threonine -> 4-Hydroxy-L-threonine + hydrogenphosphate in the cytosol. 4-Hydroxy-L-threonine synthase (EC 4.2.3.1), encoded by BCSJ1_RS02995.
- Water + O2 + Pyridoxamine 5-phosphate -> Hydrogen peroxide + Ammonium + Pyridoxal 5-phosphate in the cytosol. Pyridoxamine 5-Phosphate Oxidase (EC 1.4.3.5), encoded by BCSJ1_RS18395.
- ATP + Pyridoxal -> ADP + proton + Pyridoxal 5-phosphate in the cytosol. Pyridoxal Kinase (EC 2.7.1.35), encoded by 699184.4.1187_12.peg.

Genes: BCSJ1_RS02995, 699184.4.4454.peg, 699184.4.2232.peg, BCSJ1_RS25820, BCSJ1_RS25815, BCSJ1_RS18395, 699184.4.1187_12.peg

Subsystem: Vitamin B6 metabolism